NAD Metabolism in an organism or community that the file does not name
Subsystem of B_animalis_subsp_lactis_BI_07 (behzadk/ParaGEM), a genome-scale metabolic model of an organism or community that the file does not name. It holds 4 reactions and 4 genes.
The model file names no subsystems; reactions are grouped by the subsystem or pathway that their identifiers have in BiGG, VMH, KEGG or MetaCyc, so a group may be only a fragment of its pathway.

1. Nicotinate-mononucleotide adenylyltransferase, EC 6.3.5.1
   ATP + Deamino-NAD+ + L-Glutamine + H2O -> AMP + L-Glutamate + H+ + NAD+ + Diphosphate  (cytosol)
   Genes: AFJ18390_1 or AFJ18871_1 or AFJ18872_1

2. Nicotinamide ribonucleotide phosphohydrolase, EC 3.1.3.5
   H2O + NMN -> Phosphate + N Ribosylnicotinamide C11H15N2O5  (cytosol)
   Genes: AFJ17785_1

3. Nicotinate D-ribonucleotide synthase (ATP), EC 2.7.1.173
   ATP + Nicotinate D-ribonucleoside -> ADP + H+ + Nicotinate D-ribonucleotide  (cytosol)
   Genes: AFJ17785_1

4. 5'-nucleotidase, EC 3.1.3.5
   H2O + Nicotinate D-ribonucleotide -> Phosphate + Nicotinate D-ribonucleoside  (cytosol)

Genes: AFJ18390_1, AFJ18871_1, AFJ18872_1, AFJ17785_1